Lactobacillus agilis strain UMNLA8 (Tjmoutinho/Lactobacillus): Fatty acid biosynthesis
Organism: Ligilactobacillus agilis
18 reactions and 5 genes.
The model file names no subsystems; reactions are grouped by the subsystem or pathway that their identifiers have in BiGG, VMH, KEGG or MetaCyc, so a group may be only a fragment of its pathway.

1. Dodecanoyl-[acyl-carrier protein]:malonyl-CoA C-acyltransferase(decarboxylating, oxoacyl- and enoyl-reducing), EC 1.3.1.9, 2.3.1.86
   NADH + 2 H+ + (2E)-Dodecenoyl-[acp] => NAD + Dodecanoyl-ACP  (cytosol)
   Genes: 1601_._8_._peg_._228

2. dodecanoyl-[acyl-carrier-protein]:malonyl-[acyl-carrier-protein] C-acyltransferase (decarboxylating), EC 2.3.1.179, 2.3.1.180, 2.3.1.41
   Dodecanoyl-ACP + Malonyl-acyl-carrierprotein- => CO2 + 3-oxotetradecanoyl-acp + ACP  (cytosol)
   Genes: (1601_._8_._peg_._218 or 1601_._8_._peg_._897) and 1601_._8_._peg_._222

3. [Acyl-carrier-protein] acetyltransferase
   CoA + H+ + hexadecanoyl-acp <=> Palmitoyl-CoA + ACP  (cytosol)
   Genes: 1601_._8_._peg_._220

4. Malonyl-CoA:[acyl-carrier-protein] S-malonyltransferase, EC 2.3.1.39, 2.3.1.85, 2.3.1.86
   H+ + Malonyl-CoA + ACP <=> CoA + Malonyl-acyl-carrierprotein-  (cytosol)
   Genes: 1601_._8_._peg_._220

5. butyryl-[acyl-carrier protein]:malonyl-[acyl-carrier-protein] C-acyltransferase (decarboxylating), EC 2.3.1.179, 2.3.1.180, 2.3.1.41
   Butyryl-ACP + Malonyl-acyl-carrierprotein- => CO2 + 3-Oxohexanoyl-[acp] + ACP  (cytosol)
   Genes: (1601_._8_._peg_._218 or 1601_._8_._peg_._897) and 1601_._8_._peg_._222

6. acetyl-CoA:[acyl-carrier-protein] S-acetyltransferase, EC 2.3.1.179, 2.3.1.180, 2.3.1.38
   Acetyl-CoA + ACP <=> CoA + Acetyl-ACP  (cytosol)
   Genes: (1601_._8_._peg_._218 or 1601_._8_._peg_._897) and 1601_._8_._peg_._222

7. Acyl-[acyl-carrier-protein]:malonyl-[acyl-carrier-protein] C-acyltransferase (decarboxylating), EC 2.3.1.179, 2.3.1.180, 2.3.1.41
   Malonyl-acyl-carrierprotein- + Acetyl-ACP => CO2 + Acetoacetyl-ACP + ACP  (cytosol)
   Genes: (1601_._8_._peg_._218 or 1601_._8_._peg_._897) and 1601_._8_._peg_._222

8. hexanoyl-[acyl-carrier protein]:malonyl-[acyl-carrier-protein] C-acyltransferase (decarboxylating), EC 2.3.1.179, 2.3.1.180, 2.3.1.41
   H+ + Hexanoyl-ACP + Malonyl-acyl-carrierprotein- => CO2 + 3-oxooctanoyl-acp + ACP  (cytosol)
   Genes: (1601_._8_._peg_._218 or 1601_._8_._peg_._897) and 1601_._8_._peg_._222

9. Decanoyl-[acyl-carrier protein]:malonyl-[acyl-carrier-protein] C-acyltransferase (decarboxylating), EC 2.3.1.179, 2.3.1.180, 2.3.1.41
   Decanoyl-ACP + Malonyl-acyl-carrierprotein- => CO2 + 3-oxododecanoyl-acp + ACP  (cytosol)
   Genes: (1601_._8_._peg_._218 or 1601_._8_._peg_._897) and 1601_._8_._peg_._222

10. Tetradecanoyl-[acyl-carrier protein]:malonyl-[acyl-carrier-protein] C-acyltransferase (decarboxylating), EC 2.3.1.179, 2.3.1.180, 2.3.1.41
   Myristoyl-ACP + Malonyl-acyl-carrierprotein- => CO2 + 3-oxohexadecanoyl-acp + ACP  (cytosol)
   Genes: (1601_._8_._peg_._218 or 1601_._8_._peg_._897) and 1601_._8_._peg_._222

11. Octanoyl-[acyl-carrier protein]:malonyl-[acyl-carrier-protein] C-acyltransferase (decarboxylating), EC 2.3.1.179, 2.3.1.180, 2.3.1.41
   Octanoyl-ACP + Malonyl-acyl-carrierprotein- => CO2 + 3-oxodecanoyl-acp + ACP  (cytosol)
   Genes: (1601_._8_._peg_._218 or 1601_._8_._peg_._897) and 1601_._8_._peg_._222

12. Decanoyl-[acyl-carrier protein]:malonyl-CoA C-acyltransferase(decarboxylating, oxoacyl- and enoyl-reducing), EC 1.3.1.9, 2.3.1.86
   NADH + 2 H+ + (2E)-Decenoyl-[acp] => NAD + Decanoyl-ACP  (cytosol)
   Genes: 1601_._8_._peg_._228

13. Butyryl-[acyl-carrier protein]:malonyl-CoA C-acyltransferase(decarboxylating, oxoacyl- and enoyl-reducing), EC 1.3.1.9, 2.3.1.86
   NADH + 2 H+ + But-2-enoyl-[acyl-carrier protein] => NAD + Butyryl-ACP  (cytosol)
   Genes: 1601_._8_._peg_._228

14. rxn07579, EC 1.3.1.-, 1.3.1.9
   NADH + H+ + (2E)-Octadecenoyl-[acp] <=> NAD + Stearoyl-[acyl-carrier protein]  (cytosol)
   Genes: 1601_._8_._peg_._228

15. Octanoyl-[acyl-carrier protein]:malonyl-CoA C-acyltransferase(decarboxylating, oxoacyl- and enoyl-reducing), EC 1.3.1.9, 2.3.1.86
   NADH + H+ + (2E)-Octenoyl-[acp] => NAD + Octanoyl-ACP  (cytosol)
   Genes: 1601_._8_._peg_._228

16. Hexadecanoyl-[acyl-carrier protein]:malonyl-CoA C-acyltransferase(decarboxylating, oxoacyl- and enoyl-reducing), EC 1.3.1.9, 2.3.1.86
   NADH + H+ + (2E)-Hexadecenoyl-[acp] => NAD + hexadecanoyl-acp  (cytosol)
   Genes: 1601_._8_._peg_._228

17. Tetradecanoyl-[acyl-carrier protein]:malonyl-CoA C-acyltransferase(decarboxylating, oxoacyl- and enoyl-reducing), EC 1.3.1.9, 2.3.1.86
   NADH + 2 H+ + (2E)-Tetradecenoyl-[acp] => NAD + Myristoyl-ACP  (cytosol)
   Genes: 1601_._8_._peg_._228

18. Hexanoyl-[acyl-carrier protein]:malonyl-CoA C-acyltransferase(decarboxylating, oxoacyl- and enoyl-reducing), EC 1.3.1.9, 2.3.1.86
   NADH + H+ + (2E)-Hexenoyl-[acp] => NAD + Hexanoyl-ACP  (cytosol)
   Genes: 1601_._8_._peg_._228

Genes: 1601_._8_._peg_._218, 1601_._8_._peg_._897, 1601_._8_._peg_._222, 1601_._8_._peg_._228, 1601_._8_._peg_._220